Faecalibacterium prausnitzii A2-165 (pvilaca/metabolicmodels): Glucuronate
Organism: Faecalibacterium prausnitzii
9 reactions.

1. D-glucuronate transport via proton symport, reversible (periplasm) (GLCURabcrpp)
   ATP [cytosol] + H2O [cytosol] + D-Glucuronate [extraorganism] => ADP [cytosol] + H+ [cytosol] + Phosphate [cytosol] + D-Glucuronate [cytosol]

2. glucuronate isomerase (D-glucuronate) (GUI1), EC 5.3.1.12
   D-Glucuronate <=> D-Fructuronate  (cytosol)

3. Mannonate oxidoreductase (MANAO), EC 1.1.1.57
   NAD+ + D-Mannonate <=> H+ + NADH + D-Fructuronate  (cytosol)

4. glucuronate isomerase (D-galacturonate) (GUI2), EC 5.3.1.12
   D-Galacturonate <=> D-Tagaturonate  (cytosol)

5. tagaturonate reductase (TAGURr), EC 1.1.1.58
   NAD+ + D-Altronate <=> H+ + NADH + D-Tagaturonate  (cytosol)

6. altronate hydrolase (ALTRH), EC 4.2.1.7
   D-Altronate => H2O + 2-Dehydro-3-deoxy-D-gluconate  (cytosol)

7. 2-dehydro-3-deoxygluconokinase (DDGLK), EC 2.7.1.178, 2.7.1.45
   ATP + 2-Dehydro-3-deoxy-D-gluconate => ADP + H+ + 2-Dehydro-3-deoxy-D-gluconate 6-phosphate  (cytosol)

8. 2-dehydro-3-deoxy-phosphogluconate aldolase (EDA), EC 4.1.2.14, 4.1.2.55
   2-Dehydro-3-deoxy-D-gluconate 6-phosphate => Pyruvate + Glyceraldehyde 3-phosphate  (cytosol)

9. D-mannonate hydrolyase (MNNH), EC 4.2.1.8
   D-Mannonate => H2O + 2-Dehydro-3-deoxy-D-gluconate  (cytosol)